One subsystem of bin49.mdl (vicru93/Community-scale-metabolic-modelling-in-AD), a genome-scale metabolic model of an organism or community that the file does not name: 6 reactions and 2 genes.
The model file names no subsystems; reactions are grouped by the subsystem or pathway that their identifiers have in BiGG, VMH, KEGG or MetaCyc, so a group may be only a fragment of its pathway.

1. 4-amino-2-methyl-5-phosphomethylpyrimidine synthetase
   H2O + NAD + AIR <=> NADH + 2 Formate + 4 H+ + 4-Amino-5-phosphomethyl-2-methylpyrimidine  (cytosol)
   Genes: bin49.fa_assembly.RAST.CDS.1931 and bin49.fa_assembly.RAST.CDS.1931_mRNA

2. 2-octaprenyl-6-methoxyphenol hydroxylase (anaerobic)
   2-Octaprenyl-6-methoxyphenol + 3 H2O + 2 ATP + NAD => 2-Octaprenyl-6-methoxy-1,4-benzoquinol + NADH + 2 ADP + 2 Phosphate + 3 H+  (cytosol)

3. 2C-methyl-D-erythritol 2,4 cyclodiphosphate dehydratase
   NADH + H+ + 2-C-methyl-D-erythritol2-4-cyclodiphosphate => H2O + NAD + 1-Hydroxy-2-methyl-2-butenyl 4-diphosphate  (cytosol)

4. protoporphyrinogen oxidase (anaerobic), EC 1.3.3.4
   ProtoporphyrinogenIX + 3 Fumarate => Protoporphyrin + 3 Succinate  (cytosol)

5. 2-Octaprenyl-3-methyl-6-methoxy-1,4-benzoquinol hydroxylase (anaerobic)
   2-Octaprenyl3-methyl-6-methoxy- 1,4-benzoquinol + 3 H2O + 2 ATP + NAD => NADH + 2 ADP + 2 Phosphate + 3 H+ + 2-Octaprenyl-3-methyl-5-hydroxy-6-methoxy-1,4-benzoquinol  (cytosol)

6. 2-Octaprenylphenol hydroxylase (anaerobic)
   2-Octaprenylphenol + 3 H2O + 2 ATP + NAD => 2-Octaprenyl-6-hydroxyphenol + NADH + 2 ADP + 2 Phosphate + 3 H+  (cytosol)

Subsystem: Cofactor and Prosthetic Group Biosynthesis